One subsystem of Path2Models BMID000000142611, a genome-scale metabolic model of Chlamydia trachomatis L2b/UCH-2: 13 reactions and 7 genes.
The model assigns no subsystems; reactions are grouped by the KEGG pathway of their KEGG reaction, so a group may be only a fragment of its pathway. Arrows are two-way because the pipeline did not curate directions.

1. Biotinyl-5'-AMP:apo-[carboxylase] ligase (AMP-forming), EC 6.3.4.10, 6.3.4.11, 6.3.4.15, 6.3.4.9
   H(+) + AMP + Holo-[carboxylase] <=> biotinyl-5'-AMP + Apo-[carboxylase]  (intracellular)
   Genes: L2BUCH2_00765

2. biotin:CoA ligase (AMP-forming), EC 6.2.1.11, 6.3.4.10, 6.3.4.11, 6.3.4.15, 6.3.4.9
   H(+) + ATP + biotin <=> diphosphate(3-) + biotinyl-5'-AMP  (intracellular)
   Genes: L2BUCH2_00765

3. 6-Carboxyhyxanoate:CoA ligase (AMP-forming), EC 6.2.1.14
   diphosphate(3-) + AMP + pimeloyl-CoA(5-) <=> CoA + pimelate(2-) + ATP  (intracellular)
   Genes: MetaCyc_GJU4_826_MONOMER

4. 3-hydroxyglutaryl-[acp]-methyl-ester:NADP+ oxidoreductase, EC 1.1.1.100
   H(+) + NADPH + 3-Ketoglutaryl-[acp] methyl ester <=> NADP(+) + 3-Hydroxyglutaryl-[acp] methyl ester  (intracellular)
   Genes: L2BUCH2_00242

5. 3-hydroxyglutaryl-[acp]-methyl-ester hydro-lyase, EC 4.2.1.59
   H2O + Enoylglutaryl-[acp] methyl ester <=> 3-Hydroxyglutaryl-[acp] methyl ester  (intracellular)
   Genes: L2BUCH2_00558

6. glutaryl-[acp]-methyl-ester:NADP+ oxidoreductase, EC 1.3.1.10
   H(+) + NADPH + Enoylglutaryl-[acp] methyl ester <=> NADP(+) + Glutaryl-[acp] methyl ester  (intracellular)
   Genes: L2BUCH2_00105

7. glutaryl-[acp]-methyl-ester:malonyl-[acyl-carrier protein] C-acyltransferase (decarboxylating), EC 2.3.1.179, 2.3.1.41
   CO(2) + holo-[acyl-carrier protein] + 3-Ketopimeloyl-[acp] methyl ester <=> carboxyacetyl-[acyl-carrier protein] + Glutaryl-[acp] methyl ester  (intracellular)
   Genes: L2BUCH2_00818

8. malonyl-[acyl-carrier protein]-methyl-ester:malonyl-[acyl-carrier protein] C-acyltransferase, EC 2.3.1.179, 2.3.1.41
   CO(2) + holo-[acyl-carrier protein] + 3-Ketoglutaryl-[acp] methyl ester <=> carboxyacetyl-[acyl-carrier protein] + Malonyl-[acp] methyl ester  (intracellular)
   Genes: L2BUCH2_00818

9. 3-hydroxypimeloyl-[acp]-methyl-ester:NADP+ oxidoreductase, EC 1.1.1.100
   H(+) + NADPH + 3-Ketopimeloyl-[acp] methyl ester <=> NADP(+) + 3-Hydroxypimeloyl-[acp] methyl ester  (intracellular)
   Genes: L2BUCH2_00242

10. 3-hydroxypimeloyl-[acp]-methyl-ester hydro-lyase, EC 4.2.1.59
   H2O + Enoylpimeloyl-[acp] methyl ester <=> 3-Hydroxypimeloyl-[acp] methyl ester  (intracellular)
   Genes: L2BUCH2_00558

11. pimelyl-[acyl-carrier protein]-methyl-ester:NADP+ oxidoreductase, EC 1.3.1.10
   H(+) + NADPH + Enoylpimeloyl-[acp] methyl ester <=> Pimelyl-[acyl-carrier protein] methyl ester + NADP(+)  (intracellular)
   Genes: L2BUCH2_00105

12. 6-Carboxyhexanoyl-CoA:L-alanine C-carboxyhexanoyltransferase (decarboxylating), EC 2.3.1.47
   H(+) + L-alanine zwitterion + pimeloyl-CoA(5-) <=> 8-amino-7-oxononanoic acid zwitterion + CoA + CO(2)  (intracellular)
   Genes: L2BUCH2_00825 or MetaCyc_GJU4_826_MONOMER

13. RXN-11484.c, EC 2.3.1.47
   8-amino-7-oxononanoic acid zwitterion + CO(2) + holo-[acyl-carrier protein] <=> Pimelyl-[acyl-carrier protein] + L-alanine zwitterion  (intracellular)
   Genes: L2BUCH2_00825

Subsystem: Biotin metabolism